AGORA 1.03 Bacteroides sp. D2: Fatty acid oxidation
Organism: Bacteroides sp. D2
3 reactions and 8 genes.

1. Acetyl Coenzyme A Carboxylase, EC 6.4.1.2
   Acetyl-CoA + ATP + Bicarbonate -> ADP + H+ + Malonyl-CoA + phosphate  (cytosol)
   Genes: 556259.3.peg.2091 or 556259.3.peg.3471 or 556259.3.peg.3657

2. Malonyl Coenzyme A-Acp Transacylase, EC 2.3.1.-, 2.3.1.0, 2.3.1.39
   acyl carrier protein + Malonyl-CoA <-> CoA + Malonyl-[acyl-carrier protein]  (cytosol)
   Genes: 556259.3.peg.4731

3. Acetyl Coenzyme A Acp Transacylase, EC 2.3.1.-, 2.3.1.179, 2.3.1.180
   acyl carrier protein + Acetyl-CoA <-> Acetyl-ACP + CoA  (cytosol)
   Genes: (556259.3.peg.1550 and 556259.3.peg.1552 and 556259.3.peg.1672) or (556259.3.peg.1672 and 556259.3.peg.2917)